One subsystem of Parabacteroides_distasonis (ChildrenGutMicrobialGEMs), a genome-scale metabolic model of Parabacteroides distasonis: 7 reactions.

1. 1,4-beta-D-Glucan glucohydrolase, EC 3.2.1.21
   H2O + CELB => 2 D-Glucose  (cytosol)

2. alpha,alpha-Trehalose glucohydrolase, EC 3.2.1.28
   H2O + TRHL <=> 2 D-Glucose  (cytosol)

3. beta-D-Glucoside glucohydrolase, EC 3.2.1.21
   H2O + CELB => 2 beta-D-Glucose  (cytosol)

4. beta-D-Glucose 1-phosphate 1,6-phosphomutase, EC 5.4.2.6
   beta-D-Glucose 1-phosphate <=> beta-D-Glucose 6-phosphate  (cytosol)

5. Sucrose 6-phosphate fructohydrolase, EC 3.2.1.26
   H2O + 6-Phosphosucrose <=> D-Fructose + D-glucose-6-phosphate  (cytosol)

6. Trehalose-6-phosphate phosphohydrolase, EC 3.1.3.12
   H2O + Trehalose 6-phosphate => H+ + Phosphate + TRHL  (cytosol)

7. alpha-D-Glucoside glucohydrolase, EC 3.2.1.20
   H2O + Maltose => 2 D-Glucose  (cytosol)

Subsystem: Starch and sucrose metabolism